L-histidine degradation VI in Citrobacter youngae
Subsystem of Citrobacter_youngae_Metacyc (JunGeng/Microbiota-D3), a genome-scale metabolic model of Citrobacter youngae. It holds 3 reactions and 3 genes.

- L-histidine -> ammonium + urocanate in the system. histidase (EC 4.3.1.3), encoded by WP_124021270.1.
- urocanate + H2O -> 4-imidazolone-5-propanoate in the system. urocanase (EC 4.2.1.49), encoded by WP_101741874.1.
- 4-imidazolone-5-propanoate + H2O -> N-formimino-L-glutamate in the system. imidazolone-5-propionate hydrolase;imidazole propionase;imidazolonepropionase (EC 3.5.2.7), encoded by WP_124021273.1. PMID 16990261.